One subsystem of AGORA2 Acinetobacter baumannii ABNIH25, a genome-scale metabolic model of Acinetobacter baumannii ABNIH25, version 2.01: 5 reactions and 9 genes.

1. Aminobutyraldehyde Dehydrogenase, EC 1.2.1.-, 1.2.1.19, 1.2.1.3
   4-Aminobutanal + H2O + NAD+ -> 4-Aminobutanoate + 2 H+ + NADH  (cytosol)
   Genes: ABNIH25_RS25925 or ABNIH25_RS34705 or ABNIH25_RS36890 or ABNIH25_RS31425 or ABNIH25_RS37120 or ABNIH25_RS21110 or ABNIH25_RS22595
   Rhea 19108; KEGG R02549; MetaNetX MNXR95191

2. 4-Aminobutyraldehyde:nad[c]+ oxidoreductase, EC 1.2.1.3
   4-Aminobutanal + H2O + NADP+ <-> 4-Aminobutanoate + 2 H+ + NADPH  (cytosol)
   Genes: ABNIH25_RS36890 or ABNIH25_RS34705 or ABNIH25_RS25925 or ABNIH25_RS22595 or ABNIH25_RS37120 or ABNIH25_RS21110 or ABNIH25_RS31425
   MetaNetX MNXR14923

3. Aspartate 1-Decarboxylase, EC 4.1.1.11, 4.1.1.15
   L-aspartate + H+ -> beta-alanine + CO2  (cytosol)
   Genes: 1224165.3.1493.peg
   Rhea 19500; KEGG R00489; MetaNetX MNXR96077

4. B-alanine-pyruvate aminotransferase, EC 2.6.1.18
   beta-alanine + Pyruvate <-> L-alanine + 3-oxopropanoate  (cytosol)
   Genes: ABNIH25_RS23245
   MetaNetX MNXR738

5. Beta-Aminopropion Aldehyde:NAD+ Oxidoreductase
   beta-Aminopropion aldehyde + H2O + NAD+ -> beta-alanine + 2 H+ + NADH  (cytosol)
   Genes: ABNIH25_RS31425 or ABNIH25_RS21110 or ABNIH25_RS37120 or ABNIH25_RS22595 or ABNIH25_RS25925 or ABNIH25_RS36890 or ABNIH25_RS34705
   MetaNetX MNXR95891

Genes: ABNIH25_RS25925, ABNIH25_RS34705, ABNIH25_RS36890, ABNIH25_RS31425, ABNIH25_RS37120, ABNIH25_RS21110, ABNIH25_RS22595, ABNIH25_RS23245, 1224165.3.1493.peg

Subsystem: Beta-alanine metabolism